De Novo Triacylglycerol Biosynthesis TG(20:0/a-25:0/i-21:0) (SMP0034067, PW034969)

Organism: Homo sapiens
Category: Metabolite Pathway / Metabolic

Summary
A triglyceride (TG, triacylglycerol, TAG, or triacylglyceride) is an ester derived from glycerol and three fatty acids. Triglycerides are the main constituents of body fat in humans and other animals, as well as vegetable fat. They are also present in the blood to enable the bidirectional transference of adipose fat and blood glucose from the liver, and are a major component of human skin oils. (Wikipedia) De novo biosynthesis of triglycerides is also known as the phosphatidic acid pathway, and it is mainly associated with the liver and adipose tissue. All membrane-localized enzymes are coloured dark green in the image. First, dihydroxyacetone phosphate (or glycerone phosphate) from glycolysis is used by the cytosolic enzyme glycerol-3-phosphate dehydrogenase [NAD(+)] to synthesize sn-glycerol 3-phosphate. Second, the mitochondrial outer membrane enzyme glycerol-3-phosphate acyltransferase esterifies an acyl-group to the sn-1 position of sn-glycerol 3-phosphate to form 1-acyl-sn-glycerol 3-phosphate (lysophosphatidic acid or LPA). The next three steps are localized to the endoplasmic reticulum membrane. The enzyme 1-acyl-sn-glycerol-3-phosphate acyltransferase converts LPA into phosphatidic acid (1,2-diacyl-sn-glycerol 3-phosphate) by esterifying an acyl-group to the sn-2 position of the glycerol backbone. Next, magnesium-dependent phosphatidate phosphatase catalyzes the conversion of phosphatidic acid into diacylglycerol. Last, the enzyme diacylglycerol O-acyltransferase synthesizes triacylglycerol from diacylglycerol and a fatty acyl-CoA.

Reactions and transport
1. NADH + Dihydroxyacetone phosphate + Hydrogen Ion => NAD + Glycerol 3-phosphate; catalyst: Glycerol-3-phosphate dehydrogenase [NAD(+)], cytoplasmic (GPD1)
2. Eicosanoyl-CoA + Glycerol 3-phosphate => Coenzyme A + LPA(20:0/0:0); catalyst: Glycerol-3-phosphate acyltransferase 1, mitochondrial (GPAM)
3. LPA(20:0/0:0) + Anteisopentacosanoyl-CoA => Coenzyme A + PA(20:0/a-25:0); catalyst: 1-acyl-sn-glycerol-3-phosphate acyltransferase alpha (AGPAT1)
4. Water + PA(20:0/a-25:0) => DG(20:0/a-25:0/0:0) + Phosphate; catalyst: Phosphatidate phosphatase LPIN1 (LPIN1)
5. DG(20:0/a-25:0/0:0) + Isoheneicosanoyl-CoA => Coenzyme A + TG(20:0/a-25:0/i-21:0); catalyst: Diacylglycerol O-acyltransferase 1 (DGAT1)

Linked pathways
Glycolysis via Dihydroxyacetone phosphate

Proteins
Glycerol-3-phosphate acyltransferase 1, mitochondrial (GPAM, Q9HCL2); Glycerol-3-phosphate dehydrogenase [NAD(+)], cytoplasmic (GPD1, P21695); 1-acyl-sn-glycerol-3-phosphate acyltransferase alpha (AGPAT1, Q99943); Diacylglycerol O-acyltransferase 1 (DGAT1, O75907); Phosphatidate phosphatase LPIN1 (LPIN1, Q14693)

Metabolites
Anteisopentacosanoyl-CoA; Coenzyme A; DG(20:0/a-25:0/0:0); Dihydroxyacetone phosphate; Eicosanoyl-CoA; Glycerol 3-phosphate; Hydrogen Ion; Isoheneicosanoyl-CoA; LPA(20:0/0:0); NAD; NADH; PA(20:0/a-25:0); Phosphate; TG(20:0/a-25:0/i-21:0); Water

References
PMID 18238778, PMID 21873652, PMID 16214399, PMID 8944226, PMID 24549054, PMID 7772607, PMID 14702039, PMID 17974005